Arnold2014_fum2_Cntl_Loopless (HAHerrmann/FluxSamplingCol0Fum2): aspartate synthesis
Organism: Arabidopsis thaliana
5 reactions and 11 genes.

reaction | equation | compartment | EC | gene rule | PMID
Asp aminotransferase | Glutamate + Oxaloacetate <=> alpha-Ketoglutarate, 2-Oxoglutarate + Aspartate | cytosol | 2.6.1.1 | ACS12 [AT5G51690] or ACS10 [AT1G62960] or ASP4 [AT1G62800] or ASP2 [AT5G19550] | -
Asp aminotransferase | Oxaloacetate + Glutamate => alpha-Ketoglutarate, 2-Oxoglutarate + Aspartate | chloroplast | 2.6.1.1 | AAT [AT2G22250] or ASP5 [AT4G31990] | - Closed in the default model.
Asp aminotransferase | Glutamate + Oxaloacetate => alpha-Ketoglutarate, 2-Oxoglutarate + Aspartate | mitochondrion | 2.6.1.1 | ASP3 [AT5G11520] or ASP1 [AT2G30970] | - Closed in the default model.
Asp aminotransferase | Oxaloacetate + Glutamate => alpha-Ketoglutarate, 2-Oxoglutarate + Aspartate | peroxisome | 2.6.1.1 | ASP3 [AT5G11520] | - Closed in the default model.
Asnase_c | H2O, water + Asparagine => Ammonia + Aspartate | cytosol | 3.5.1.1 | 2*(ASPGA1 [AT5G08100]) and 2*(ASPGB1 [AT3G16150]) | - Closed in the default model.